Cardiolipin Biosynthesis CL(8:0/a-17:0/i-19:0/i-21:0) (SMP0418565)

Organism: Mus musculus
Category: Metabolite Pathway / Metabolic

Reactions among these elements:
1. Dihydroxyacetone phosphate + NADH => Glycerol 3-phosphate + NAD; catalysed by Glycerol-3-phosphate dehydrogenase [NAD(+)], cytoplasmic (Gpd1)
2. Octanoyl-CoA + Glycerol 3-phosphate => Coenzyme A + LysoPA(8:0/0:0); catalysed by Glycerol-3-phosphate acyltransferase (Gpam)
3. LysoPA(8:0/0:0) + Anteisoheptadecanoyl-CoA => Coenzyme A + PA(8:0/a-17:0); catalysed by 1-Acyl-sn-glycerol-3-phosphate acyltransferase epsilon

Proteins:
Glycerol-3-phosphate dehydrogenase [NAD(+)], cytoplasmic (Gpd1, P13707); Glycerol-3-phosphate dehydrogenase [NAD(+)], cytoplasmic (Gpd1, Q5DTS5); 1-Acyl-sn-glycerol-3-phosphate acyltransferase epsilon (Agpat5, Q9D1E8); 1-acyl-sn-glycerol-3-phosphate acyltransferase epsilon (Agpat5, Q8CGN6); Phosphatidate cytidylyltransferase 2 (Cds2, Q99L43); Phosphatidate cytidylyltransferase 2 (Cds2, Q6NSU1); CDP-diacylglycerol--glycerol-3-phosphate 3-phosphatidyltransferase, mitochondrial (Pgs1, Q8BHF7); CDP-diacylglycerol--glycerol-3-phosphate 3-phosphatidyltransferase, mitochondrial (Pgs1, Q8R4R7); Phosphatidylglycerophosphatase and protein-tyrosine phosphatase 1 (Ptpmt1, Q66GT5); Phosphatidylglycerophosphatase and protein-tyrosine phosphatase 1 (Ptpmt1, Q9D622); Glycerol-3-phosphate acyltransferase; Cardiolipin synthase

Genes in the diagram:
Gpam, Crls1

Metabolites:
Anteisoheptadecanoyl-CoA; CDP-DG(i-19:0/i-21:0); Coenzyme A; Cytidine monophosphate; Cytidine triphosphate; Dihydroxyacetone phosphate; Glycerol 3-phosphate; Hydrogen Ion; LysoPA(8:0/0:0); NAD; NADH; Octanoyl-CoA; PA(8:0/a-17:0); PG(16:0/16:0); Phosphate; Pyrophosphate; Water

Summary:
Cardiolipin (CL) is an important component of the inner mitochondrial membrane where it constitutes about 20% of the total lipid composition. It is essential for the optimal function of numerous enzymes that are involved in mitochondrial energy metabolism (Wikipedia). Cardiolipin biosynthesis occurs mainly in the mitochondria, but there also exists an alternative synthesis route for CDP-diacylglycerol that takes place in the endoplasmic reticulum. This second route may supplement this pathway. All membrane-localized enzymes are coloured dark green in the image. First, dihydroxyacetone phosphate (or glycerone phosphate) from glycolysis is used by the cytosolic enzyme glycerol-3-phosphate dehydrogenase [NAD(+)] to synthesize sn-glycerol 3-phosphate. Second, the mitochondrial outer membrane enzyme glycerol-3-phosphate acyltransferase esterifies an acyl-group to the sn-1 position of sn-glycerol 3-phosphate to form 1-acyl-sn-glycerol 3-phosphate (lysophosphatidic acid or LPA). Third, the enzyme 1-acyl-sn-glycerol-3-phosphate acyltransferase converts LPA into phosphatidic acid (PA or 1,2-diacyl-sn-glycerol 3-phosphate) by esterifying an acyl-group to the sn-2 position of the glycerol backbone. PA is then transferred to the inner mitochondrial membrane to continue cardiolipin synthesis. Fourth, magnesium-dependent phosphatidate cytidylyltransferase catalyzes the conversion of PA into CDP-diacylglycerol. Fifth, CDP-diacylglycerol--glycerol-3-phosphate 3-phosphatidyltransferase synthesizes phosphatidylglycerophosphate (PGP). Sixth, phosphatidylglycerophosphatase and protein-tyrosine phosphatase dephosphorylates PGP to form phosphatidylglycerol (PG). Last, cardiolipin synthase catalyzes the synthesis of cardiolipin by transferring a phosphatidyl group from a second CDP-diacylglycerol to PG. It requires a divalent metal cation cofactor.

References:
PMID 3027100, PMID 3755721, PMID 3015943, PMID 1721057, PMID 16682971, PMID 16141072